# Cardiolipin Biosynthesis CL(16:0/18:2(9Z,12Z)/16:1(9Z)/18:4(6Z,9Z,12Z,15Z)) (SMP0206524)

Organism: Homo sapiens
Category: Metabolite Pathway / Metabolic

## Description
Cardiolipin (CL) is an important component of the inner mitochondrial membrane where it constitutes about 20% of the total lipid composition. It is essential for the optimal function of numerous enzymes that are involved in mitochondrial energy metabolism (Wikipedia). Cardiolipin biosynthesis occurs mainly in the mitochondria, but there also exists an alternative synthesis route for CDP-diacylglycerol that takes place in the endoplasmic reticulum. This second route may supplement this pathway. All membrane-localized enzymes are coloured dark green in the image. First, dihydroxyacetone phosphate (or glycerone phosphate) from glycolysis is used by the cytosolic enzyme glycerol-3-phosphate dehydrogenase [NAD(+)] to synthesize sn-glycerol 3-phosphate. Second, the mitochondrial outer membrane enzyme glycerol-3-phosphate acyltransferase esterifies an acyl-group to the sn-1 position of sn-glycerol 3-phosphate to form 1-acyl-sn-glycerol 3-phosphate (lysophosphatidic acid or LPA). Third, the enzyme 1-acyl-sn-glycerol-3-phosphate acyltransferase converts LPA into phosphatidic acid (PA or 1,2-diacyl-sn-glycerol 3-phosphate) by esterifying an acyl-group to the sn-2 position of the glycerol backbone. PA is then transferred to the inner mitochondrial membrane to continue cardiolipin synthesis. Fourth, magnesium-dependent phosphatidate cytidylyltransferase catalyzes the conversion of PA into CDP-diacylglycerol. Fifth, CDP-diacylglycerol--glycerol-3-phosphate 3-phosphatidyltransferase synthesizes phosphatidylglycerophosphate (PGP). Sixth, phosphatidylglycerophosphatase and protein-tyrosine phosphatase dephosphorylates PGP to form phosphatidylglycerol (PG). Last, cardiolipin synthase catalyzes the synthesis of cardiolipin by transferring a phosphatidyl group from a second CDP-diacylglycerol to PG. It requires a divalent metal cation cofactor.

## Proteins
Glycerol-3-phosphate dehydrogenase [NAD(+)], cytoplasmic (GPD1, P21695); 1-Acyl-sn-glycerol-3-phosphate acyltransferase epsilon (AGPAT5, Q9NUQ2); Phosphatidate cytidylyltransferase 2 (CDS2, O95674); CDP-diacylglycerol--glycerol-3-phosphate 3-phosphatidyltransferase, mitochondrial (PGS1, Q32NB8); Phosphatidylglycerophosphatase and protein-tyrosine phosphatase 1 (PTPMT1, Q8WUK0); Cardiolipin synthase (CRLS1, Q9UJA2); Glycerol-3-phosphate acyltransferase

## Genes in the diagram
GPAM

## Metabolites
CDP-DG(16:0/18:2(9Z,12Z)); Coenzyme A; Cytidine monophosphate; Cytidine triphosphate; Dihydroxyacetone phosphate; Glycerol 3-phosphate; Hydrogen Ion; Linoleoyl-CoA; LysoPA(16:0/0:0); NAD; NADH; PA(16:0/18:2(9Z,12Z)); PG(16:0/16:0); PGP(16:0/18:2(9Z,12Z)); Phosphate; Pyrophosphate; Water

## Reactions among these elements
1. Dihydroxyacetone phosphate + NADH => Glycerol 3-phosphate + NAD; catalyst: Glycerol-3-phosphate dehydrogenase [NAD(+)], cytoplasmic (GPD1)
2. LysoPA(16:0/0:0) + Linoleoyl-CoA => PA(16:0/18:2(9Z,12Z)) + Coenzyme A; catalyst: 1-Acyl-sn-glycerol-3-phosphate acyltransferase epsilon (AGPAT5)
3. Cytidine triphosphate + PA(16:0/18:2(9Z,12Z)) => Pyrophosphate + CDP-DG(16:0/18:2(9Z,12Z)); catalyst: Phosphatidate cytidylyltransferase 2 (CDS2)
4. CDP-DG(16:0/18:2(9Z,12Z)) + Glycerol 3-phosphate => PGP(16:0/18:2(9Z,12Z)) + Cytidine monophosphate; catalyst: CDP-diacylglycerol--glycerol-3-phosphate 3-phosphatidyltransferase, mitochondrial (PGS1)

## References
PMID 16678169, PMID 21173190, PMID 22409430, PMID 18238778, PMID 16460752, PMID 24549054, PMID 7772607, PMID 14702039, PMID 17974005